A KEGG organism pathway
Organism: Magnetospirillum sp. ME-1 (Prokaryotes > Bacteria > Alphaproteobacteria > Magnetospirillum)
The steps and any description are KEGG's general ones. This genome's genes are matched to them by orthology.

## Genes
- WV31_11400: molecular chaperone HtpG [K04079]
- WV31_19740: hypothetical protein [K13993]

The pathway described above: Protein processing in endoplasmic reticulum - Magnetospirillum sp. ME-1
KEGG pathway magn04141
Class: Genetic Information Processing > Folding, sorting and degradation

The endoplasmic reticulum (ER) is a subcellular organelle where proteins are folded with the help of lumenal chaperones. Newly synthesized peptides enter the ER via the sec61 pore and are glycosylated. Correctly folded proteins are packaged into transport vesicles that shuttle them to the Golgi complex. Misfolded proteins are retained within the ER lumen in complex with molecular chaperones. Proteins that are terminally misfolded bind to BiP and are directed toward degradation through the proteasome in a process called ER-associated degradation (ERAD). Accumulation of misfolded proteins in the ER causes ER stress and activates a signaling pathway called the unfolded protein response (UPR). In certain severe situations, however, the protective mechanisms activated by the UPR are not sufficient to restore normal ER function and cells die by apoptosis.
